Path2Models BMID000000142207: Starch and sucrose metabolism
Organism: Anabaena sp. 90
15 reactions and 15 genes.
The model assigns no subsystems; reactions are grouped by the KEGG pathway of their KEGG reaction, so a group may be only a fragment of its pathway. Arrows are two-way because the pipeline did not curate directions.

1. UDP-glucose:D-fructose 2-alpha-D-glucosyltransferase, EC 2.4.1.13
   H(+) + sucrose + UDP ⇌ beta-D-fructofuranose + UDP-D-glucose(2-)  (intracellular)
   Genes: ANA_C11946
   KEGG R00806, R06036

2. ATP:D-fructose 6-phosphotransferase, EC 2.7.1.1, 2.7.1.4
   H(+) + ADP + beta-D-fructofuranose 6-phosphate(2-) ⇌ beta-D-fructofuranose + ATP  (intracellular)
   Genes: ANA_C13096
   KEGG R00760, R00867

3. UDP-glucose:NAD+ 6-oxidoreductase, EC 1.1.1.22
   H2O + UDP-D-glucose(2-) + 2 NAD(+) ⇌ 3 H(+) + 2 NADH(2-) + UDP-alpha-D-glucuronate(3-)  (intracellular)
   Genes: ANA_C13298
   KEGG R00286

4. UDP-glucuronate 4-epimerase, EC 5.1.3.6
   UDP-alpha-D-galacturonate ⇌ UDP-alpha-D-glucuronate(3-)  (intracellular)
   Genes: ANA_C20288
   KEGG R01385

5. UDP-glucose:D-fructose-6-phosphate 2-alpha-D-glucosyltransferase, EC 2.4.1.14
   H(+) + sucrose 6(F)-phosphate(2-) + UDP ⇌ UDP-D-glucose(2-) + beta-D-fructofuranose 6-phosphate(2-)  (intracellular)
   Genes: ANA_C12881
   KEGG R00766, R06073

6. alpha-D-Glucose 6-phosphate ketol-isomerase, EC 5.3.1.9
   beta-D-fructofuranose 6-phosphate(2-) ⇌ alpha-D-glucose 6-phosphate(2-)  (intracellular)
   Genes: ANA_C10701
   KEGG R02740

7. ATP:alpha-D-glucose 6-phosphotransferase, EC 2.7.1.1, 2.7.1.2
   H(+) + alpha-D-glucose 6-phosphate(2-) + ADP ⇌ ATP + alpha-D-glucose  (intracellular)
   Genes: ANA_C11037 or ANA_C11096 or ANA_C12187
   KEGG R01786

8. maltose glucohydrolase, EC 3.2.1.20
   maltose + H2O ⇌ 2 alpha-D-glucose  (intracellular)
   Genes: ANA_C13711
   KEGG R00028, R06084

9. alpha-D-Glucose 6-phosphate phosphohydrolase, EC 3.1.3.9
   H2O + alpha-D-glucose 6-phosphate(2-) ⇌ phosphate + alpha-D-glucose  (intracellular)
   Genes: ANA_C11037 or ANA_C11096 or ANA_C12187
   KEGG R01788

10. 1,4-alpha-D-Glucan:1,4-alpha-D-glucan 4-alpha-D-glycosyltransferase, EC 2.4.1.25
   maltose ⇌ D-glucopyranose + linear maltodextrin  (intracellular)
   Genes: ANA_C13711
   KEGG R05196, R06069

11. 1,4-alpha-D-Glucan:1,4-alpha-D-glucan 6-alpha-D-(1,4-alpha-D-glucano)-transferase, EC 2.4.1.18
   linear maltodextrin ⇌ starch  (intracellular)
   Genes: ANA_C12677
   KEGG R02110, R06186

12. 1,4-alpha-D-Glucan:orthophosphate alpha-D-glucosyltransferase, EC 2.4.1.1
   linear maltodextrin + alpha-D-glucose 1-phosphate(2-) ⇌ starch + phosphate  (intracellular)
   Genes: ANA_C10221
   KEGG R02111, R06185

13. ADP-glucose:1,4-alpha-D-glucan 4-alpha-D-glucosyltransferase, EC 2.4.1.21
   linear maltodextrin + ADP ⇌ ADP-D-glucose + linear maltodextrin  (intracellular)
   Genes: ANA_C10975
   KEGG R02421, R06049

14. ATP:alpha-D-glucose-1-phosphate adenylyltransferase, EC 2.7.7.27
   H(+) + ATP + alpha-D-glucose 1-phosphate(2-) ⇌ diphosphate(3-) + ADP-D-glucose  (intracellular)
   Genes: ANA_C10935
   KEGG R00948

15. CTP:alpha-D-glucose-1-phosphate cytidylyltransferase, EC 2.7.7.33
   H(+) + diphosphate(3-) + CDP-D-glucose(2-) ⇌ H(+) + CTP(3-) + alpha-D-glucose 1-phosphate(2-)  (intracellular)
   Genes: ANA_C10023
   KEGG R00956